AGORA2 Escherichia coli 96 154: Citric acid cycle
Organism: Escherichia coli 96 154
26 reactions and 39 genes.

reaction | equation | compartment | EC | gene rule | PMID
ACONTa: aconitase (half-reaction A, Citrate hydro-lyase) | Citrate ⇌ cis-Aconitate + H2O | cytosol | 4.2.1.3 | EC96154_RS07010 or (EC96154_RS22685 and EC96154_RS22685) | -
ACONTb: aconitase (half-reaction B, Isocitrate hydro-lyase) | cis-Aconitate + H2O ⇌ Isocitrate | cytosol | 4.2.1.3 | EC96154_RS07010 or (EC96154_RS22685 and EC96154_RS22685) | -
ICDHxi: isocitrate dehydrogenase NAD irreversible | Isocitrate + NAD+ → 2-Oxoglutarate + CO2 + NADH | cytosol | - | - | -
r0163c: 2-oxoglutarate dehydrogenase | 2-Oxoglutarate + H+ + Thiamine diphosphate → 3-Carboxy-1-hydroxypropyl-ThPP + CO2 | cytosol | 1.2.4.2 | 869683.4.3292_13.peg or 869683.4.3923_11.peg or 869683.4.3924_12.peg | -
3CARLPDH: 3-Carboxy-1-hydroxypropyl-ThPP:lipoamide | 3-Carboxy-1-hydroxypropyl-ThPP + lipoamide ⇌ S-Succinyldihydrolipoamide + Thiamine diphosphate | cytosol | 1.2.4.2 | 869683.4.3292_13.peg or 869683.4.3923_11.peg or 869683.4.3924_12.peg | -
ICDHy: Isocitrate Dehydrogenase (NADP) | Isocitrate + NADP+ → 2-Oxoglutarate + CO2 + NADPH | cytosol | 1.1.1.42 | 869683.4.4398_7.peg or 869683.4.4453_7.peg | -
ICL: Isocitrate lyase | Isocitrate → glyoxylate + Succinate | cytosol | 4.1.3.1 | 869683.4.2719_41.peg | -
SUCD1i: succinate dehydrogenase | FAD + Succinate → FADH2 + Fumarate | cytosol | - | - | -
FRD2: fumarate reductase | Fumarate + Menaquinol 8 → Menaquinone 8 + Succinate | cytosol | 1.3.99.1 | 869683.4.2941_26.peg or 869683.4.2942_24.peg | -
MDH3: Malate dehydrogenase (menaquinone 8 as acceptor) | L-malate + Menaquinone 8 → Menaquinol 8 + Oxaloacetate | cytosol | 1.1.5.4 | 869683.4.912_40.peg | -
MDH: Malate Dehydrogenase | L-malate + NAD+ ⇌ H+ + NADH + Oxaloacetate | cytosol | 1.1.1.299, 1.1.1.37 | 869683.4.1938_38.peg or 869683.4.3994_38.peg | -
OAACLi: ITP oxaloacetate carboxy lyase adding ITP phosphoenolpyruvate forming, irreversible | ITP(3-) + Oxaloacetate → CO2 + IDP(3-) + Phosphoenolpyruvate | cytosol | - | EC96154_RS11625 | -
OAASr: Oxaloacetate synthase, reversible | Citrate + CoA + H+ ⇌ Acetyl-CoA + H2O + Oxaloacetate | cytosol | 2.3.3.1, 2.3.3.3, 4.1.3.7 | 869683.4.3918.peg | -
PPCK: phosphoenolpyruvate carboxykinase | ATP + Oxaloacetate → ADP + CO2 + Phosphoenolpyruvate | cytosol | 4.1.1.49 | EC96154_RS12850 | -
SUCDimq: succinate dehydrogenase (irreversible) (menaquinone8) | Menaquinone 8 + Succinate → Fumarate + Menaquinol 8 | cytosol | - | 869683.4.3919_29.peg or 869683.4.3920_33.peg | -
FRD3: fumarate reductase | 2-Demethylmenaquinol 8 + Fumarate → 2-Demethylmenaquinone 8 + Succinate | cytosol | 1.3.99.1 | 869683.4.2941_26.peg or 869683.4.2942_24.peg | -
SUCDi: succinate dehydrogenase (irreversible) | Ubiquinone-8 + Succinate → Fumarate + Ubiquinol-8 | cytosol | 1.3.5.2 | 869683.4.3919_29.peg or 869683.4.3920_33.peg | -
FRD7: fumarate reductase | Fumarate + Ubiquinol-8 → Ubiquinone-8 + Succinate | cytosol | 1.3.99.1 | - | -
SUCOAS: succinyl-CoA synthetase (ADP-forming) | ATP + CoA + Succinate ⇌ ADP + phosphate + Succinyl-CoA | cytosol | 6.2.1.5 | 869683.4.3925_21.peg or 869683.4.3926_20.peg | -
r0556ci: succinyl-CoA:enzyme N6-(dihydrolipoyl)lysine S-succinyltransferase, irreversible | dihydrolipoamide + Succinyl-CoA → S-Succinyldihydrolipoamide + CoA | cytosol | - | 869683.4.3292_13.peg or 869683.4.3923_11.peg or 869683.4.3924_12.peg | -
FUM: Fumarase | Fumarate + H2O ⇌ L-malate | cytosol | 4.2.1.2 | 869683.4.2906_35.peg or 869683.4.2925_36.peg or 869683.4.302_36.peg or 869683.4.303_34.peg | -
MALFADOi: (S)-Malate:FAD oxidoreductase, irreversible | FAD + L-malate → FADH2 + Oxaloacetate | cytosol | - | WP_000758074.1 or EC96154_RS18465 | -
MDH2: Malate dehydrogenase (ubiquinone 8 as acceptor) | L-malate + Ubiquinone-8 → Oxaloacetate + Ubiquinol-8 | cytosol | 1.1.5.4 | 869683.4.912_40.peg | -
ME1: malic enzyme (NAD) | L-malate + NAD+ → CO2 + NADH + Pyruvate | cytosol | 1.1.1.38 | WP_000433464.1 or EC96154_RS21890 | -
CITL: Citrate Lyase | Citrate → Acetate + Oxaloacetate | cytosol | 4.1.3.6 | EC96154_RS04485 or EC96154_RS04490 or EC96154_RS04480 | -
SUCD4: succinate dehyrdogenase | FADH2 + Ubiquinone-8 ⇌ FAD + Ubiquinol-8 | cytosol | 1.3.99.1 | ((EC96154_RS04005 or EC96154_RS08675 or WP_000775540.1 or EC96154_RS08425) and (EC96154_RS08680 or EC96154_RS04000)) or EC96154_RS0224300 or EC96154_RS04010 | -

Genes: 869683.4.3292_13.peg, 869683.4.3923_11.peg, 869683.4.3924_12.peg, EC96154_RS07010, EC96154_RS22685, EC96154_RS04485, EC96154_RS04490, EC96154_RS04480, 869683.4.2941_26.peg, 869683.4.2942_24.peg, 869683.4.2906_35.peg, 869683.4.2925_36.peg, 869683.4.302_36.peg, 869683.4.303_34.peg, 869683.4.4398_7.peg, 869683.4.4453_7.peg, 869683.4.2719_41.peg, WP_000758074.1, EC96154_RS18465, 869683.4.1938_38.peg, 869683.4.3994_38.peg, 869683.4.912_40.peg, WP_000433464.1, EC96154_RS21890, EC96154_RS11625, 869683.4.3918.peg, EC96154_RS12850, EC96154_RS04005, EC96154_RS08675, WP_000775540.1, EC96154_RS08425, EC96154_RS08680, EC96154_RS04000, EC96154_RS0224300, EC96154_RS04010, 869683.4.3919_29.peg, 869683.4.3920_33.peg, 869683.4.3925_21.peg, 869683.4.3926_20.peg